Tepidimicrobiaceae_MAG_03_testmultiplegenomes (TheMEMOLab/SalmonMicrobialGenomeAtlas_SMGA): Ubiquinone and other terpenoid-quinone biosynthesis
Organism: an organism or community that the file does not name
17 reactions and 1 gene.

1. Chorismate pyruvate lyase (CHRPL), EC 4.1.3.40
   chorismate → 4-hydroxybenzoate + Pyruvate  (cytosol)

2. Hydroxybenzoate octaprenyltransferase (HBZOPT), EC 2.5.1.39
   4-hydroxybenzoate + all-trans-Octaprenyl diphosphate → 3-Octaprenyl-4-hydroxybenzoate + Diphosphate  (cytosol)

3. Octaprenyl-hydroxybenzoate decarboxylase (OPHBDC), EC 4.1.1.98
   3-Octaprenyl-4-hydroxybenzoate + proton → 2-Octaprenylphenol + Carbon dioxide  (cytosol)

4. R04987 (NOPHMO)
   2-Octaprenylphenol + proton + Nicotinamide adenine dinucleotide phosphate - reduced + O2 → 2-Octaprenyl-6-hydroxyphenol + Water + Nicotinamide adenine dinucleotide phosphate  (cytosol)
   Genes: Tepidimicrobiaceae_MAG_03__testmultiplegenomes.RAST.CDS.1116

5. 2-octaprenyl-6-hydroxyphenol methylase (OHPHM), EC 2.1.1.222
   2-Octaprenyl-6-hydroxyphenol + S-Adenosyl-L-methionine → 2-Octaprenyl-6-methoxyphenol + S-Adenosyl-L-homocysteine + proton  (cytosol)

6. 2-octaprenyl-6-methoxyphenol hydroxylase (anaerobic) (OMPHHX3)
   2-Octaprenyl-6-methoxyphenol + 2 ATP + 3 Water + Nicotinamide adenine dinucleotide → 2-Octaprenyl-6-methoxy-1,4-benzoquinol + 2 ADP + 3 proton + Nicotinamide adenine dinucleotide - reduced + 2 hydrogenphosphate  (cytosol)

7. 2-Octaprenyl-6-methoxy-benzoquinol methylase (OMBZLM), EC 2.1.1.201
   2-Octaprenyl-6-methoxy-1,4-benzoquinol + S-Adenosyl-L-methionine → 2-Octaprenyl-3-methyl-6-methoxy- 1,4-benzoquinol + S-Adenosyl-L-homocysteine + proton  (cytosol)

8. 2-Octaprenyl-3-methyl-6-methoxy-1,4-benzoquinol hydroxylase (anaerobic) (OMMBLHX3)
   2-Octaprenyl-3-methyl-6-methoxy- 1,4-benzoquinol + 2 ATP + 3 Water + Nicotinamide adenine dinucleotide → 2-Octaprenyl-3-methyl-5-hydroxy-6-methoxy-1,4-benzoquinol + 2 ADP + 3 proton + Nicotinamide adenine dinucleotide - reduced + 2 hydrogenphosphate  (cytosol)

9. 3-Dimethylubiquinonol 3-methyltransferase (DMQMT), EC 2.1.1.64
   2-Octaprenyl-3-methyl-5-hydroxy-6-methoxy-1,4-benzoquinol + S-Adenosyl-L-methionine → S-Adenosyl-L-homocysteine + proton + Ubiquinol-8  (cytosol)

10. 2-Octaprenylphenol hydroxylase (anaerobic) (OPHHX3)
   2-Octaprenylphenol + 2 ATP + 3 Water + Nicotinamide adenine dinucleotide → 2-Octaprenyl-6-hydroxyphenol + 2 ADP + 3 proton + Nicotinamide adenine dinucleotide - reduced + 2 hydrogenphosphate  (cytosol)

11. 2 succinyl 6 hydroxy 2 4 cyclohexadiene 1 carboxylate synthase (2S6HCC)
   2-Oxoglutarate + proton + Isochorismate ⇌ 2-Succinyl-6-hydroxy-2,4-cyclohexadiene-1-carboxylate + Carbon dioxide + Pyruvate  (cytosol)

12. O-succinylbenzoate-CoA synthase (SUCBZS), EC 4.2.1.113
   2-Succinyl-6-hydroxy-2,4-cyclohexadiene-1-carboxylate → Water + o-Succinylbenzoate  (cytosol)

13. o-succinylbenzoate-CoA ligase (SUCBZL), EC 6.2.1.26
   ATP + Coenzyme A + o-Succinylbenzoate → AMP + Diphosphate + O-Succinylbenzoyl-CoA  (cytosol)

14. naphthoate synthase (NPHS), EC 4.1.3.36
   O-Succinylbenzoyl-CoA → Coenzyme A + 1,4-Dihydroxy-2-naphthoate  (cytosol)

15. 1,4-dihydroxy-2-naphthoate octaprenyltransferase (DHNAOT4), EC 2.5.1.74
   1,4-Dihydroxy-2-naphthoate + proton + all-trans-Octaprenyl diphosphate → 2-Demethylmenaquinol 8 + Carbon dioxide + Diphosphate  (cytosol)

16. S-adenosylmethione:2-demthylmenaquinole methyltransferase (menaquinone 8) (AMMQLT8), EC 2.1.1.163
   2-Demethylmenaquinol 8 + S-Adenosyl-L-methionine → S-Adenosyl-L-homocysteine + proton + Menaquinol 8  (cytosol)

17. isochorismate synthase (ICHORS), EC 5.4.4.2
   chorismate ⇌ Isochorismate  (cytosol)